EMBL GEMs Lactobacillus frumenti DSM 13145: Transport, Outer Membrane Porin
Organism: Lactobacillus frumenti DSM 13145
30 reactions.
The model file names no subsystems; reactions are grouped by the subsystem or pathway that their identifiers have in BiGG, VMH, KEGG or MetaCyc, so a group may be only a fragment of its pathway.

- D-Glycerate 2-phosphate [extracellular space] ⇌ D-Glycerate 2-phosphate [periplasm]. D Glycerate 2 phosphate transport via diffusion extracellular to periplasm, no gene assigned.
- L-alanine-D-glutamate-meso-2,6-diaminoheptanedioate [extracellular space] ⇌ L-alanine-D-glutamate-meso-2,6-diaminoheptanedioate [periplasm]. LalaDgluMdap (tripeptide) transport via diffusion (extracellular to periplasm), no gene assigned.
- 3-Phospho-D-glycerate [extracellular space] ⇌ 3-Phospho-D-glycerate [periplasm]. 3 Phospho D glycerate transport via diffusion extracellular to periplasm, no gene assigned.
- L-alanine-D-glutamate-meso-2,6-diaminoheptanedioate-D-alanine [extracellular space] ⇌ L-alanine-D-glutamate-meso-2,6-diaminoheptanedioate-D-alanine [periplasm]. LalaDgluMdapDala (pentapeptide) transport via diffusion (extracellular to periplasm), no gene assigned.
- L-Alanine [extracellular space] ⇌ L-Alanine [periplasm]. L-alanine transport via diffusion (extracellular to periplasm), no gene assigned.
- N-Acetyl-D-glucosamine(anhydrous)N-Acetylmuramic acid [extracellular space] ⇌ N-Acetyl-D-glucosamine(anhydrous)N-Acetylmuramic acid [periplasm]. GlcNAc-anhMurNAc transport via diffusion (extracellular to periplasm), no gene assigned.
- L-Arabinose [extracellular space] ⇌ L-Arabinose [periplasm]. L-arabinose transport via diffusion (extracellular to periplasm), no gene assigned.
- L-Aspartate [extracellular space] ⇌ L-Aspartate [periplasm]. L-aspartate transport via diffusion (extracellular to periplasm), no gene assigned.
- Beta-Alanine [extracellular space] ⇌ Beta-Alanine [periplasm]. Beta-alanine transport via diffusion (extracellular to periplasm), no gene assigned.
- Calcium [extracellular space] ⇌ Calcium [periplasm]. Calcium (Ca+2) transport via diffusion (extracellular to periplasm) (EC 3.6.3.8), no gene assigned.
- Cadmium [extracellular space] ⇌ Cadmium [periplasm]. Cadmium (Cd+2) transport via diffusion (extracellular to periplasm), no gene assigned.
- Chloride [extracellular space] ⇌ Chloride [periplasm]. Chloride (Cl-1) transport via diffusion (extracellular to periplasm), no gene assigned.
- CO2 [extracellular space] ⇌ CO2 [periplasm]. CO2 transport via diffusion (extracellular to periplasm), no gene assigned.
- Co2+ [extracellular space] ⇌ Co2+ [periplasm]. Cobalt (Co+2) transport via diffusion (extracellular to periplasm), no gene assigned.
- D-Serine [extracellular space] ⇌ D-Serine [periplasm]. D-serine transport via diffusion (extracellular to periplasm), no gene assigned.
- Fe2+ [extracellular space] ⇌ Fe2+ [periplasm]. Iron (II) transport via diffusion (extracellular to periplasm), no gene assigned.
- Glycine [extracellular space] ⇌ Glycine [periplasm]. Glycine transport via diffusion (extracellular to periplasm), no gene assigned.
- H2O [extracellular space] ⇌ H2O [periplasm]. H2O transport via diffusion (extracellular to periplasm), spontaneous (no gene).
- 3-hydroxycinnamic acid [extracellular space] ⇌ 3-hydroxycinnamic acid [periplasm]. 3-hydroxycinnamic acid transport via diffusion (extracellular to periplasm), no gene assigned.
- L-Histidine [extracellular space] ⇌ L-Histidine [periplasm]. L-histidine transport via diffusion (extracellular to periplasm), no gene assigned.
- Hexanoate (n-C6:0) [extracellular space] ⇌ Hexanoate (n-C6:0) [periplasm]. Hexanoate transport via diffusion (extracellular to periplasm), no gene assigned.
- L-Lysine [extracellular space] ⇌ L-Lysine [periplasm]. L-lysine transport via diffusion (extracellular to periplasm), no gene assigned.
- Magnesium [extracellular space] ⇌ Magnesium [periplasm]. Magnesium (Mg+2) transport via diffusion (extracellular to periplasm), no gene assigned.
- Mn2+ [extracellular space] ⇌ Mn2+ [periplasm]. Manganese (Mn+2) transport via diffusion (extracellular to periplasm), no gene assigned.
- Ammonium [extracellular space] ⇌ Ammonium [periplasm]. Ammonia transport via diffusion (extracellular to periplasm), spontaneous (no gene).
- Nitric oxide [extracellular space] ⇌ Nitric oxide [periplasm]. Nitric oxide transport via diffusion (extracellular to periplasm), no gene assigned.
- Phosphoenolpyruvate [extracellular space] ⇌ Phosphoenolpyruvate [periplasm]. Phosphoenolpyruvate transport via diffusion extracellular to periplasm, no gene assigned.
- Putrescine [extracellular space] ⇌ Putrescine [periplasm]. Putrescine transport via diffusion (extracellular to periplasm), no gene assigned.
- L-Tryptophan [extracellular space] ⇌ L-Tryptophan [periplasm]. L-tryptophan transport via diffusion (extracellular to periplasm), no gene assigned.
- Zinc [extracellular space] ⇌ Zinc [periplasm]. Zinc (Zn+2) transport via diffusion (extracellular to periplasm), no gene assigned.